A KEGG organism pathway
Organism: Cellulomonas sp. JZ18 (Prokaryotes > Bacteria > Actinomycetota > Cellulomonas)
Genes are placed on KEGG's reference pathway by orthology. The organism may not use every step.
Only part of this genome's gene assignments is listed here.

Reaction sequence 1
(1) alpha-D-Glucose => alpha-D-Glucose 6-phosphate. Polyphosphate + alpha-D-Glucose <=> Polyphosphate + alpha-D-Glucose 6-phosphate (R02189, EC 2.7.1.63). Catalysed by polyphosphate glucokinase: GC089_04775, GC089_07390.
(2) alpha-D-Glucose 6-phosphate <=> D-Glucose 1-phosphate. D-Glucose 1-phosphate <=> alpha-D-Glucose 6-phosphate (R00959, EC 5.4.2.2). Catalysed by phosphoglucomutase: GC089_01415.
(3) D-Glucose 1-phosphate <=> UDP-glucose. UTP + D-Glucose 1-phosphate <=> Diphosphate + UDP-glucose (R00289, EC 2.7.7.9). Catalysed by UTP--glucose-1-phosphate uridylyltransferase: GC089_08755.

Reaction sequence 2 (genes listed for only part of it)
(1) D-Fructose 6-phosphate => D-Glucosamine 6-phosphate. L-Glutamine + D-Fructose 6-phosphate <=> L-Glutamate + D-Glucosamine 6-phosphate (R00768, EC 2.6.1.16). Catalysed by glutamine---fructose-6-phosphate transaminase (isomerizing): glmS (GC089_04835).
(2) D-Glucosamine 6-phosphate <=> alpha-D-Glucosamine 1-phosphate. Reaction R02060.
(3) alpha-D-Glucosamine 1-phosphate => N-Acetyl-alpha-D-glucosamine 1-phosphate. Acetyl-CoA + alpha-D-Glucosamine 1-phosphate <=> CoA + N-Acetyl-alpha-D-glucosamine 1-phosphate (R05332, EC 2.3.1.157). Catalysed by bifunctional UDP-N-acetylglucosamine pyrophosphorylase / glucosamine-1-phosphate N-acetyltransferase: glmU (GC089_14275).
(4) N-Acetyl-alpha-D-glucosamine 1-phosphate => UDP-N-acetyl-alpha-D-glucosamine. UTP + N-Acetyl-alpha-D-glucosamine 1-phosphate <=> Diphosphate + UDP-N-acetyl-alpha-D-glucosamine (R00416, EC 2.7.7.23). Catalysed by bifunctional UDP-N-acetylglucosamine pyrophosphorylase / glucosamine-1-phosphate N-acetyltransferase: glmU.

Reaction sequence 3
(1) alpha-D-Galactose => alpha-D-Galactose 1-phosphate. ATP + alpha-D-Galactose <=> ADP + alpha-D-Galactose 1-phosphate (R01092, EC 2.7.1.6). Catalysed by galactokinase: galK (GC089_05310).
(2) alpha-D-Galactose 1-phosphate <=> UDP-alpha-D-galactose. UDP-glucose + alpha-D-Galactose 1-phosphate <=> D-Glucose 1-phosphate + UDP-alpha-D-galactose (R00955, EC 2.7.7.12). Catalysed by UDPglucose--hexose-1-phosphate uridylyltransferase: galT (GC089_05315).

Reaction sequence 4 (genes listed for only part of it)
(1) D-Fructose 6-phosphate <=> D-Mannose 6-phosphate. D-Mannose 6-phosphate <=> D-Fructose 6-phosphate (R00772, EC 5.3.1.8). Catalysed by mannose-6-phosphate isomerase: manA (GC089_05960).
(2) D-Mannose 6-phosphate <=> D-Mannose 1-phosphate (R01818, EC 5.4.2.8). Catalysed by phosphomannomutase: GC089_13550.
(3) D-Mannose 1-phosphate <=> GDP-mannose. Reaction R00885.

Further reactions
* UDP-N-acetyl-alpha-D-glucosamine => UDP-N-acetyl-3-(1-carboxyvinyl)-D-glucosamine. Phosphoenolpyruvate + UDP-N-acetyl-alpha-D-glucosamine <=> UDP-N-acetyl-3-(1-carboxyvinyl)-D-glucosamine + Orthophosphate (R00660, EC 2.5.1.7). Catalysed by UDP-N-acetylglucosamine 1-carboxyvinyltransferase: murA (GC089_06310).
* UDP-glucose => UDP-glucuronate. UDP-glucose + H2O + 2 NAD+ <=> UDP-glucuronate + 2 NADH + 2 H+ (R00286, EC 1.1.1.22). Catalysed by UDPglucose 6-dehydrogenase: GC089_01395, GC089_01410, GC089_14795, GC089_14920.
* UDP-alpha-D-galactose <=> UDP-alpha-D-galactofuranose (R00505, EC 5.4.99.9). Catalysed by UDP-galactopyranose mutase: glf (GC089_06645).
* D-Glucosamine 6-phosphate => D-Fructose 6-phosphate. D-Glucosamine 6-phosphate + H2O <=> D-Fructose 6-phosphate + Ammonia (R00765, EC 3.5.99.6). Catalysed by glucosamine-6-phosphate deaminase: nagB (GC089_11915).
* N-Acetyl-D-glucosamine => N-Acetyl-D-glucosamine 6-phosphate. Protein N(pi)-phospho-L-histidine + N-Acetyl-D-glucosamine <=> Protein histidine + N-Acetyl-D-glucosamine 6-phosphate (R05199, EC 2.7.1.193). Catalysed by sugar PTS system EIIA component: GC089_11680.
* Chitobiose => N-Acetyl-D-glucosamine. Chitobiose + H2O <=> 2 N-Acetyl-D-glucosamine (R00022, EC 3.2.1.52). Catalysed by beta-N-acetylhexosaminidase: GC089_03420.
* N-Acetylmuramate => N-Acetylmuramic acid 6-phosphate. N-Acetylmuramate + Protein N(pi)-phospho-L-histidine <=> N-Acetylmuramic acid 6-phosphate + Protein histidine (R08559, EC 2.7.1.192). Catalysed by sugar PTS system EIIA component: GC089_11680.
* D-Glucose 1-phosphate <=> ADP-glucose. ATP + D-Glucose 1-phosphate <=> Diphosphate + ADP-glucose (R00948, EC 2.7.7.27). Catalysed by glucose-1-phosphate adenylyltransferase: glgC (GC089_10145).
* D-Glucose 1-phosphate => dTDP-glucose. dTTP + D-Glucose 1-phosphate <=> Diphosphate + dTDP-glucose (R02328, EC 2.7.7.24). Catalysed by glucose-1-phosphate thymidylyltransferase: rfbA (GC089_06115).
* UDP-L-arabinose <=> UDP-L-arabinofuranose (R09009, EC 5.4.99.9). Catalysed by UDP-galactopyranose mutase: glf.
* D-Glucose => alpha-D-Glucose 6-phosphate. Protein N(pi)-phospho-L-histidine + D-Glucose <=> Protein histidine + alpha-D-Glucose 6-phosphate (R02738, EC 2.7.1.199). Catalysed by sugar PTS system EIIA component: GC089_11680.

Name of this pathway: Amino sugar and nucleotide sugar metabolism - Cellulomonas sp. JZ18
KEGG pathway cej00520
Class: Metabolism > Glycan biosynthesis and metabolism

Modules complete in this genome
* UDP-Glc biosynthesis, Glc => UDP-Glc (M00549)
* UDP-Gal biosynthesis, Gal => UDP-Gal (M00554)
* UDP-GlcNAc biosynthesis, prokaryotes, Fru-6P => UDP-GlcNAc (M00909)
* UDP-Galf biosynthesis, UDP-Glc => UDP-Galf (M01004)
* GDP-Man biosynthesis, Fru-6P => GDP-Man (M01000)
